Propanoate metabolism in an organism or community that the file does not name
Subsystem of 2014_06_16_model (marichards/methanococcus), a genome-scale metabolic model of an organism or community that the file does not name. It holds 4 reactions and 1 gene.
The model file names no subsystems; reactions are grouped by the subsystem or pathway that their identifiers have in BiGG, VMH, KEGG or MetaCyc, so a group may be only a fragment of its pathway.

1. Propinol adenylate:CoA ligase (AMP-forming) (rxn00675_c0), EC 6.2.1.1, 6.2.1.17
   CoA + Propionyladenylate -> AMP + Propionyl-CoA  (cytosol)
   Genes: mmp0148

2. Propanoate:CoA ligase (ADP-forming) (rxn00669_c0), EC 6.2.1.13
   CoA + ATP + Propionate <-> Phosphate + ADP + Propionyl-CoA  (cytosol)
   Genes: mmp0148

3. Propanoate:CoA ligase (AMP-forming) (rxn00986_c0), EC 6.2.1.1, 6.2.1.17
   PPi + Propionyladenylate -> H + ATP + Propionate  (cytosol)
   Genes: mmp0148

4. Malonyl-CoA:pyruvate carboxyltransferase (rxn00258_c0), EC 2.1.3.1
   Acetyl-CoA + Oxaloacetate -> Pyruvate + Malonyl-CoA  (cytosol)